Ectocarpus_Saccharina_orthofinder (natJimenez/eukaryo_methods): 4-hydroxybenzoate biosynthesis III (plants)
Organism: an organism or community that the file does not name
4 reactions and 15 genes.

1. 4-Coumarate:CoA ligase (AMP-forming)
   4-coumarate + coenzyme A + ATP → AMP + diphosphate + 4-coumaroyl-CoA  (cytosol)
   Genes: (CBJ27533.1) or (CBJ28329.1)

2. enoyl-CoA hydratase
   4-coumaroyl-CoA + H2O → 3S-(4-hydroxyphenyl)-3-hydroxy-propanoyl-CoA  (cytosol)
   Genes: (CBJ30498.1) or (CBJ32128.1) or (CBJ27233.1) or (CBN74616.1) or (CBJ25979.1)

3. 3-hydroxyacyl-CoA dehydrogenase
   3S-(4-hydroxyphenyl)-3-hydroxy-propanoyl-CoA + NAD+ → 4-hydroxybenzoyl-acetyl-CoA + NADH + H+  (cytosol)
   Genes: (CBJ30498.1) or (CBN77359.1) or (CBJ34040.1) or (CBJ26972.1) or (CBN77038.1) or (CBJ27233.1) or (CBJ48294.1)

4. 3-oxoacyl CoA thiolase
   4-hydroxybenzoyl-acetyl-CoA + coenzyme A → 4-hydroxybenzoyl-CoA + acetyl-CoA  (cytosol)
   Genes: (CBJ28102.1) or (CBJ49265.1) or (CBJ26972.1) or (CBN74299.1)